S-adenosyl-L-methionine cycle I in Citrobacter youngae
Subsystem of Citrobacter_youngae_Metacyc (JunGeng/Microbiota-D3), a genome-scale metabolic model of Citrobacter youngae. It holds 3 reactions and 3 genes.

- S-adenosyl-L-homocysteine + H2O → adenine + S-ribosyl-L-homocysteine in the system. S-adenosylhomocysteine nucleosidase (EC 3.2.2.9), encoded by mtnN.
- S-ribosyl-L-homocysteine → autoinducer 2 + L-homocysteine in the system. S-ribosylhomocysteine lyase (EC 4.4.1.21), encoded by WP_061068445.1.
- 5-methyltetrahydropteroyl tri-L-glutamate + L-homocysteine ⇌ tetrahydropteroyl tri-L-glutamate + L-methionine in the system. cobalamin-independent homocysteine transmethylase;cobalamin-independent methionine synthase;5-methyltetrahydropteroyltriglutamate:homocysteine S-methyltransferase;homocysteine methyltransferase (EC 2.1.1.14), encoded by WP_124022111.1.